thiazole component of thiamine diphosphate biosynthesis II in an organism or community that the file does not name
Subsystem of Rectum.out.p_ctg.gfa.seq.fa.len.circular.fa.137 (ParkinsonLab/ChickenGIT_modeling), a genome-scale metabolic model of an organism or community that the file does not name. It holds 3 reactions and 3 genes.

1. 1-Deoxy-D-xylulose-5-phosphate pyruvate-lyase (carboxylating), EC 2.2.1.7, 4.1.3.37
   H+ + Pyruvate + Glyceraldehyde3-phosphate -> CO2 + 1-deoxy-D-xylulose5-phosphate  (cytosol)
   Genes: Rectum_out_p_ctg_gfa_seq_fa_len_circular_1334225_1332381

2. RXN-9787, EC 2.8.1.7
   L-Cysteine + a [ThiI sulfur-carrier protein]-L-cysteine -> L-Alanine + a ThiI persulfide  (cytosol)
   Genes: Rectum_out_p_ctg_gfa_seq_fa_len_circular_1029085_1030278 or Rectum_out_p_ctg_gfa_seq_fa_len_circular_312950_311838

3. RXN-9788, EC 2.8.1.7
   2 Reducedferredoxin + a ThiI persulfide + Adenylated-ThiS-Proteins -> AMP + 2 Oxidizedferredoxin + a [ThiI sulfur-carrier protein]-L-cysteine + C-terminal Gly-NH-CH(2)-C(O)SH residue  (cytosol)
   Genes: Rectum_out_p_ctg_gfa_seq_fa_len_circular_1029085_1030278 or Rectum_out_p_ctg_gfa_seq_fa_len_circular_312950_311838